syneco_glucose_bofdat (SBGlab/GEM-Synechococcus-elongatus-PCC-7942-iMS837): Threonine and Lysine Metabolism
Organism: Synechococcus elongatus PCC 7942 = FACHB-805
5 reactions and 6 genes.
The model file names no subsystems; reactions are grouped by the subsystem or pathway that their identifiers have in BiGG, VMH, KEGG or MetaCyc, so a group may be only a fragment of its pathway.

- ATP + L-Homoserine -> ADP + H+ + O-Phospho-L-homoserine in the cytosol. Homoserine kinase (EC 2.7.1.39), encoded by Synpcc7942_1440.
- H2O + O-Phospho-L-homoserine -> Orthophosphate + L-Threonine in the cytosol. Threonine synthase (EC 4.2.3.1), encoded by Synpcc7942_2612 or Synpcc7942_1782.
- L-Aspartate + ATP -> 4-Phospho-L-aspartate + ADP in the cytosol. Aspartate kinase (EC 2.7.2.4), encoded by Synpcc7942_1001.
- LL-2,6-Diaminoheptanedioate <-> meso-2,6-Diaminoheptanedioate in the cytosol. Diaminopimelate epimerase (EC 5.1.1.7), encoded by Synpcc7942_1927.
- meso-2,6-Diaminoheptanedioate + H+ -> CO2 + L-Lysine in the cytosol. Diaminopimelate decarboxylase (EC 4.1.1.20), encoded by Synpcc7942_0262.